One subsystem of Halomonas_RASTV1 (EnuhBlaise/Halomonas-elongata-Genome-Scale-Model), a genome-scale metabolic model of an organism or community that the file does not name: 5 reactions and 5 genes.
The model file names no subsystems; reactions are grouped by the subsystem or pathway that their identifiers have in BiGG, VMH, KEGG or MetaCyc, so a group may be only a fragment of its pathway.

reaction | equation | compartment | EC | gene rule | PMID
4 Hydroxyphenylpyruvateoxygen oxidoreductase | 3-(4-Hydroxyphenyl)pyruvate + O2 → CO2 + Homogentisate | cytosol | 1.13.11.27 | fig_6666666_879901_peg_62 | -
Homogentisateoxygen 1 2 oxidoreductase  decyclizing | O2 + Homogentisate → H+ + 4 Maleylacetoacetate | cytosol | 1.13.11.5 | fig_6666666_879901_peg_759 | -
Maleylacetoacetate isomerase | 4 Maleylacetoacetate → 4 Fumarylacetoacetate | cytosol | 5.2.1.2 | fig_6666666_879901_peg_757 | -
Fumarylacetoacetase | H2O + 4 Fumarylacetoacetate → Acetoacetate + Fumarate + H+ | cytosol | 3.7.1.2 | - | -
2-hydroxyhepta-2,4-diene-1,7-dioate isomerase | 2-Hydroxyhepta-2-4-dienedioate ⇌ 2-Oxohept-3-ene-1,7-dioate | cytosol | - | fig_6666666_879901_peg_3113 or fig_6666666_879901_peg_3338 | -

Genes: fig_6666666_879901_peg_62, fig_6666666_879901_peg_759, fig_6666666_879901_peg_3113, fig_6666666_879901_peg_3338, fig_6666666_879901_peg_757

Subsystem: Tyrosine metabolism